AGORA2 Acinetobacter baumannii AB 1582 8: Nucleotide interconversion
Organism: Acinetobacter baumannii AB 1582 8
56 reactions and 34 genes.

1. Adenylate Kinase (ADK1), EC 2.7.4.3
   AMP + ATP <-> 2 ADP  (cytosol)
   Genes: 1221245.3.1260_17.peg

2. adenylate kinase (Inorganic triphosphate) (ADK2), EC 2.7.4.3
   AMP + triphosphate(5-) <-> ADP + Diphosphate  (cytosol)
   Genes: B741_RS0106825

3. Adentylate Kinase (GTP) (ADK3), EC 2.7.4.10, 2.7.4.4
   AMP + GTP <-> ADP + GDP  (cytosol)
   Genes: 1221245.3.1260_17.peg

4. Adenylate Cyclase (ADNCYC), EC 4.6.1.1
   ATP -> 3,5-cyclic AMP(1-) + Diphosphate  (cytosol)
   Genes: (B741_RS0117240 or B741_RS0100785) or (B741_RS0117240 or B741_RS0100785)

5. ADPribose Diphosphatase (ADPRDP), EC 3.6.1.13
   ADPribose + Water -> AMP + 2 proton + alpha-D-Ribose 5-phosphate  (cytosol)
   Genes: B741_RS0118545 or B741_RS0104760

6. Adenylosuccinate Synthase (ADSS), EC 6.3.4.4
   L-aspartate + GTP + IMP -> N6-(1,2-Dicarboxyethyl)-AMP + GDP + 2 proton + hydrogenphosphate  (cytosol)
   Genes: 1221245.3.4.peg

7. Ap4A hydrolase (AP4AH), EC 3.6.1.41
   P(1),P(4)-bis(5-adenosyl) tetraphosphate(4-) + Water -> 2 ADP + 2 proton  (cytosol)
   Genes: B741_RS0115465

8. 3, 5-Bisphosphate Nucleotidase (BPNT), EC 3.1.3.7, 3.1.3.97
   Water + adenosine 3,5-bismonophosphate(4-) -> AMP + hydrogenphosphate  (cytosol)
   Genes: B741_RS0117290

9. Cytidylate Kinase (CMP) (CYTK1), EC 2.7.4.14, 2.7.4.25
   ATP + CMP <-> ADP + CDP  (cytosol)
   Genes: B741_RS0117415

10. adenylate kinase (CTP) (ADK5)
   AMP + CTP <-> ADP + CDP  (cytosol)
   Genes: 1221245.3.1260_17.peg

11. Nucleoside-Diphosphate Kinase (ATP:CDP) (NDPK3), EC 2.7.4.6
   ATP + CDP <-> ADP + CTP  (cytosol)
   Genes: B741_RS0119605

12. dCTP deaminase (DCTPD2), EC 3.5.4.13
   CTP + Water + proton -> Ammonium + UTP  (cytosol)
   Genes: B741_RS0115600

13. CTP Synthase (NH3) (CTPS1), EC 6.3.4.2
   ATP + Ammonium + UTP -> ADP + CTP + 2 proton + hydrogenphosphate  (cytosol)
   Genes: B741_RS0118715

14. Nucleoside-Diphosphate Kinase (ATP:UDP) (NDPK2), EC 2.7.4.6
   ATP + UDP <-> ADP + UTP  (cytosol)
   Genes: 1221245.3.3717_16.peg

15. Uridine triphosphate:AMP phosphotransferase (UTPATPT), EC 2.7.4.10
   AMP + UTP <-> ADP + UDP  (cytosol)
   Genes: 1221245.3.1260_17.peg

16. Ribonucleoside-Diphosphate Reductase (CDP) (RNDR3), EC 1.17.4.1
   CDP + Reduced thioredoxin -> dCDP + Water + Oxidized thioredoxin  (cytosol)
   Genes: (B741_RS0116905 or B741_RS0108290) or (B741_RS0116915 or B741_RS0108295)

17. adenylate kinase (dCTP) (ADK8)
   AMP + dCTP <-> ADP + dCDP  (cytosol)
   Genes: 1221245.3.1260_17.peg

18. Cytidylate Kinase (dCMP) (CYTK2), EC 2.7.4.13, 2.7.4.14, 2.7.4.25
   ATP + dCMP <-> ADP + dCDP  (cytosol)
   Genes: B741_RS0117415

19. Nucleoside-Diphosphate Kinase (ATP:dCDP) (NDPK7), EC 2.7.4.6
   ATP + dCDP <-> ADP + dCTP  (cytosol)
   Genes: B741_RS0119605

20. dCTP deaminase (DCTPD), EC 3.5.4.13
   dCTP + Water + proton -> dUTP + Ammonium  (cytosol)
   Genes: B741_RS0115600

21. adenylate kinase (dUTP) (ADK11)
   AMP + dUTP <-> ADP + dUDP  (cytosol)
   Genes: 1221245.3.1260_17.peg

22. Nucleoside-Diphosphate Kinase (ATP:dUDP) (NDPK6), EC 2.7.4.6
   ATP + dUDP <-> ADP + dUTP  (cytosol)
   Genes: B741_RS0119605

23. Deoxyguanylate Kinase (dGMP:ATP) (DGK1), EC 2.7.4.12, 2.7.4.13, 2.7.4.8
   ATP + dGMP <-> ADP + dGDP  (cytosol)
   Genes: B741_RS0108435 or B741_RS0104440

24. adenylate kinase (dGTP) (ADK9)
   AMP + dGTP <-> ADP + dGDP  (cytosol)
   Genes: 1221245.3.1260_17.peg

25. Nucleoside-Diphosphate Kinase (ATP:dGDP) (NDPK5), EC 2.7.4.6
   ATP + dGDP <-> ADP + dGTP  (cytosol)
   Genes: B741_RS0119605

26. Deoxyuridine Phosphorylase (DURIPP), EC 2.4.2.1, 2.4.2.2, 2.4.2.3, 2.4.2.4
   Deoxyuridine + hydrogenphosphate <-> 2-Deoxy-D-ribose 1-phosphate + uracil  (cytosol)
   Genes: B741_RS0112025

27. hypoxanthine dehydrogenase (HXAND), EC 1.17.1.4
   Water + Hypoxanthine + Nicotinamide adenine dinucleotide -> proton + Nicotinamide adenine dinucleotide - reduced + Xanthine  (cytosol)
   Genes: B741_RS0107625 or B741_RS0107620 or B741_RS0107620

28. Purine-Nucleoside Phosphorylase (Xanthosine) (PUNP7), EC 2.4.2.-, 2.4.2.1
   hydrogenphosphate + xanthosine <-> alpha-D-Ribose 1-phosphate + Xanthine  (cytosol)
   Genes: B741_RS0112025

29. Purine-Nucleoside Phosphorylase (Adenosine) (PUNP1), EC 2.4.2.1
   Adenosine + hydrogenphosphate <-> Adenine + alpha-D-Ribose 1-phosphate  (cytosol)
   Genes: B741_RS0112025

30. IMP Dehydrogenase (IMPD), EC 1.1.1.205
   Water + IMP + Nicotinamide adenine dinucleotide -> proton + Nicotinamide adenine dinucleotide - reduced + Xanthosine 5-phosphate  (cytosol)
   Genes: 1221245.3.3313_19.peg

31. GMP Synthase (GMPS2), EC 6.3.5.2
   ATP + L-glutamine + Water + Xanthosine 5-phosphate -> AMP + L-glutamate + GMP + 2 proton + Diphosphate  (cytosol)
   Genes: 1221245.3.3781_17.peg

32. Guanylate Kinase (GMP:ATP) (GK1), EC 2.7.4.8
   ATP + GMP <-> ADP + GDP  (cytosol)
   Genes: B741_RS0108435 or B741_RS0104440

33. guanylate kinase (GMPdATP) (GK2), EC 2.7.4.8
   dATP + GMP <-> dADP + GDP  (cytosol)
   Genes: B741_RS0104440 or B741_RS0108435

34. adenylate kinase (dATP) (ADK7)
   AMP + dATP <-> ADP + dADP  (cytosol)
   Genes: 1221245.3.1260_17.peg

35. Nucleoside-Diphosphate Kinase (ATP:dADP) (NDPK8), EC 2.7.4.6
   ATP + dADP <-> ADP + dATP  (cytosol)
   Genes: B741_RS0119605

36. ATP:AMP Phosphotransferase Ec:2.7.4.11 (r0345)
   ATP + dAMP(2-) <-> ADP + dADP  (cytosol)
   Genes: B741_RS0106825

37. 5-Nucleotidase (GMP) (NTD9), EC 3.1.3.5
   GMP + Water -> Guanosine + hydrogenphosphate  (cytosol)
   Genes: B741_RS0114690

38. 5-Nucleotidase (XMP) (NTD10), EC 3.1.3.5
   Water + Xanthosine 5-phosphate -> hydrogenphosphate + xanthosine  (cytosol)
   Genes: B741_RS0114690

39. Nucleoside-Diphosphate Kinase (ATP:GDP) (NDPK1), EC 2.7.4.6
   ATP + GDP <-> ADP + GTP  (cytosol)
   Genes: B741_RS0119605

40. 5-Nucleotidase (dAMP) (NTD6), EC 3.1.3.5, 3.1.3.89
   dAMP(2-) + Water -> 2-deoxyadenosine + hydrogenphosphate  (cytosol)
   Genes: B741_RS0114690

41. Deoxyadenosine Deaminase (DADA), EC 3.5.4.4
   2-deoxyadenosine + Water + proton -> Deoxyinosine + Ammonium  (cytosol)
   Genes: B741_RS0103030 or B741_RS0109960

42. 5-Nucleotidase (AMP) (NTD7), EC 3.1.3.5
   AMP + Water -> Adenosine + hydrogenphosphate  (cytosol)
   Genes: B741_RS0114690

43. 5-Nucleotidase (dGMP) (NTD8), EC 3.1.3.5, 3.1.3.89
   dGMP + Water -> Deoxyguanosine + hydrogenphosphate  (cytosol)
   Genes: B741_RS0114690

44. guanosine-3,5-bis(diphosphate) 3-diphosphatase (PPGPPDP), EC 3.1.7.2
   Water + Guanosine 3,5-bis(diphosphate) -> GDP + Diphosphate  (cytosol)
   Genes: B741_RS0104430 or B741_RS0100790

45. Ribonucleoside-Diphosphate Reductase (ADP) (RNDR1), EC 1.17.4.1
   ADP + Reduced thioredoxin -> dADP + Water + Oxidized thioredoxin  (cytosol)
   Genes: (B741_RS0108290 or B741_RS0116905) or (B741_RS0116915 or B741_RS0108295)

46. Ribonucleoside-Diphosphate Reductase (GDP) (RNDR2), EC 1.17.4.1
   GDP + Reduced thioredoxin -> dGDP + Water + Oxidized thioredoxin  (cytosol)
   Genes: (B741_RS0116905 or B741_RS0108290) or (B741_RS0116915 or B741_RS0108295)

47. Ribonucleoside-Diphosphate Reductase (UDP) (RNDR4), EC 1.17.4.1
   Reduced thioredoxin + UDP -> dUDP + Water + Oxidized thioredoxin  (cytosol)
   Genes: (B741_RS0108290 or B741_RS0116905) or (B741_RS0116915 or B741_RS0108295)

48. Sulfate Adenylyltransferase (SADT), EC 2.7.7.4
   ATP + proton + sulfate -> 5-adenylyl sulfate(2-) + Diphosphate  (cytosol)
   Genes: 1221245.3.1136_9.peg or 1221245.3.1137_10.peg

49. Adenylyl-Sulfate Kinase (ADSK), EC 2.7.1.25
   5-adenylyl sulfate(2-) + ATP -> ADP + proton + Phosphoadenosine phosphosulfate  (cytosol)
   Genes: 1221245.3.1136_9.peg

50. Thymidylate Synthase (TMDS), EC 2.1.1.45
   dUMP + 5,10-Methylenetetrahydrofolate -> 7,8-Dihydrofolate + dTMP  (cytosol)
   Genes: 1221245.3.2714_20.peg

51. DTMP Kinase (DTMPK), EC 2.7.4.12, 2.7.4.13, 2.7.4.9
   ATP + dTMP -> ADP + dTDP  (cytosol)
   Genes: B741_RS0102580

52. adenylate kinase (dTTP) (ADK10)
   AMP + dTTP <-> ADP + dTDP  (cytosol)
   Genes: 1221245.3.1260_17.peg

53. Nucleoside-Diphosphate Kinase (ATP:dTDP) (NDPK4), EC 2.7.4.6
   ATP + dTDP <-> ADP + dTTP  (cytosol)
   Genes: B741_RS0119605

54. UMP Kinase (UMPK), EC 2.7.4.14, 2.7.4.22, 2.7.4.4
   ATP + UMP <-> ADP + UDP  (cytosol)

55. ITPcytidine 5-phosphotransferase (CYTDK3), EC 2.7.4.14
   Cytidine + ITP(3-) -> CMP + proton + IDP(3-)  (cytosol)
   Genes: B741_RS0117415

56. Nucleoside-Diphosphate Kinase (ATP:IDP) (NDPK9), EC 2.7.4.6
   ATP + IDP(3-) <-> ADP + ITP(3-)  (cytosol)
   Genes: B741_RS0119605